Starch and sucrose metabolism in Prevotella veroralis
Subsystem of 28137.14 (emmamglass/Bacterial_Pathogens_GENRE_Database), a genome-scale metabolic model of Prevotella veroralis. It holds 14 reactions and 23 genes.
The model file names no subsystems; reactions are grouped by the subsystem or pathway that their identifiers have in BiGG, VMH, KEGG or MetaCyc, so a group may be only a fragment of its pathway.
The model names genes by KEGG entries, such as pspw:BJG93_27045. These are probably homologs, not this organism's own genes.

1. UDP-glucose:glycogen 4-alpha-D-glucosyltransferase (rxn05800_c), EC 2.4.1.11, 2.4.1.12, 2.4.1.168
   UDP => UDP-glucose  (cytosol)
   Genes: pspw:BJG93_27045 or pgo:FSB84_11040 or enm:EBS_2097 or rca:Rcas_3648 or mez:Mtc_0543 or pfus:ADJ77_03520 or osp:Odosp_0296

2. Glycoside Hydrolase Family 77 Protein, Located In Cytosol (rxn34307_c), EC 2.4.1.25
   Maltose <=> D-Glucose + Amylose  (cytosol)
   Genes: pdn:HMPREF9137_0726

3. D-Glucoside glucohydrolase (rxn06403_c), EC 3.2.1.21
   D-Glucoside + H2O <=> ROH + D-Glucose  (cytosol)
   Genes: bcel:BcellWH2_02034

4. 1,4-alpha-D-Glucan:orthophosphate alpha-D-glucosyltransferase (rxn31426_c), EC 2.4.1.1
   Glucose-1-phosphate + Amylose <=> Starch + Phosphate  (cytosol)
   Genes: pdn:HMPREF9137_0726 or pmz:HMPREF0659_A5154 or pje:CRM71_07830 or osp:Odosp_0296

5. alpha-maltose 1-phosphate:(1->4)-alpha-D-glucan 4-alpha-D-maltosyltransferase (rxn16840_c), EC 2.4.99.16
   4-O-alpha-D-glucopyranosyl-1-O-phosphonato-alpha-D-glucopyranose <=> Phosphate + 2 Amylose  (cytosol)
   Genes: dwd:DSCW_31720 or pgn:PGN_1044

6. Udp-Glucuronate Decarboxylase (rxn32978_c), EC 4.1.1.35
   UDPglucuronate + H+ => UDP-xylose + CO2  (cytosol)
   Genes: pfus:ADJ77_05215

7. Beta-1,3-Glucan Exo-Hydrolase (rxn17977_c), EC 3.2.1.3, 3.2.1.58, 3.2.1.59
   H2O => ALPHA-D-GLUCOSE  (cytosol)
   Genes: pdn:HMPREF9137_0675

8. R06088 (rxn28256_c), EC 3.2.1.20, 3.2.1.26, 3.2.1.48
   H2O + Sucrose <=> ALPHA-D-GLUCOSE + FRUCTOSE  (cytosol)
   Genes: pje:CRM71_00525

9. Hexokinase (rxn38344_c), EC 2.7.1.1, 2.7.1.4
   FRUCTOSE + ATP <=> ADP + H+ + 6-O-phosphonato-beta-D-fructofuranose  (cytosol)
   Genes: pdn:HMPREF9137_0674 or pfus:ADJ77_05985

10. Beta-Fructofuranosidase (rxn30018_c), EC 3.2.1.26
   6-Phosphosucrose + H2O <=> D-glucose-6-phosphate + D-Fructose  (cytosol)
   Genes: pje:CRM71_00525

11. beta-D-Glucose 1-phosphate 1,6-phosphomutase (rxn01967_c), EC 5.4.2.6
   beta-D-Glucose 1-phosphate <=> beta-D-Glucose 6-phosphate  (cytosol)
   Genes: pdn:HMPREF9137_1697 or peo:AS203_06720

12. Cellobiose Glucohydrolase (rxn33580_c), EC 3.2.1.21
   H2O + CELB <=> 2 beta-D-Glucose  (cytosol)
   Genes: bcel:BcellWH2_02034

13. 1,4-alpha-D-glucan glucohydrolase (rxn37973_c), EC 3.2.1.21, 3.2.1.3
   H2O => beta-D-Glucose  (cytosol)
   Genes: bcel:BcellWH2_02034

14. D-xylose xylohydrolase (rxn15194_c), EC 3.2.1.37
   H2O => beta-D-Xylose  (cytosol)
   Genes: eav:EH197_02955 or beba:BWI17_02655 or ccb:Clocel_1431

Genes: pspw:BJG93_27045, pgo:FSB84_11040, enm:EBS_2097, rca:Rcas_3648, mez:Mtc_0543, pfus:ADJ77_03520, osp:Odosp_0296, pdn:HMPREF9137_0726, pmz:HMPREF0659_A5154, pje:CRM71_07830, pdn:HMPREF9137_0674, pfus:ADJ77_05985, dwd:DSCW_31720, pgn:PGN_1044, pfus:ADJ77_05215, pdn:HMPREF9137_0675, pje:CRM71_00525, pdn:HMPREF9137_1697, peo:AS203_06720, bcel:BcellWH2_02034, eav:EH197_02955, beba:BWI17_02655, ccb:Clocel_1431